Cardiolipin Biosynthesis CL(a-15:0/a-15:0/18:0/21:0) (SMP0413484)

Organism: Mus musculus
Category: Metabolite Pathway / Metabolic

Description
Cardiolipin (CL) is an important component of the inner mitochondrial membrane where it constitutes about 20% of the total lipid composition. It is essential for the optimal function of numerous enzymes that are involved in mitochondrial energy metabolism (Wikipedia). Cardiolipin biosynthesis occurs mainly in the mitochondria, but there also exists an alternative synthesis route for CDP-diacylglycerol that takes place in the endoplasmic reticulum. This second route may supplement this pathway. All membrane-localized enzymes are coloured dark green in the image. First, dihydroxyacetone phosphate (or glycerone phosphate) from glycolysis is used by the cytosolic enzyme glycerol-3-phosphate dehydrogenase [NAD(+)] to synthesize sn-glycerol 3-phosphate. Second, the mitochondrial outer membrane enzyme glycerol-3-phosphate acyltransferase esterifies an acyl-group to the sn-1 position of sn-glycerol 3-phosphate to form 1-acyl-sn-glycerol 3-phosphate (lysophosphatidic acid or LPA). Third, the enzyme 1-acyl-sn-glycerol-3-phosphate acyltransferase converts LPA into phosphatidic acid (PA or 1,2-diacyl-sn-glycerol 3-phosphate) by esterifying an acyl-group to the sn-2 position of the glycerol backbone. PA is then transferred to the inner mitochondrial membrane to continue cardiolipin synthesis. Fourth, magnesium-dependent phosphatidate cytidylyltransferase catalyzes the conversion of PA into CDP-diacylglycerol. Fifth, CDP-diacylglycerol--glycerol-3-phosphate 3-phosphatidyltransferase synthesizes phosphatidylglycerophosphate (PGP). Sixth, phosphatidylglycerophosphatase and protein-tyrosine phosphatase dephosphorylates PGP to form phosphatidylglycerol (PG). Last, cardiolipin synthase catalyzes the synthesis of cardiolipin by transferring a phosphatidyl group from a second CDP-diacylglycerol to PG. It requires a divalent metal cation cofactor.

Proteins
Glycerol-3-phosphate dehydrogenase [NAD(+)], cytoplasmic (Gpd1, P13707); Glycerol-3-phosphate dehydrogenase [NAD(+)], cytoplasmic (Gpd1, Q5DTS5); 1-Acyl-sn-glycerol-3-phosphate acyltransferase epsilon (Agpat5, Q9D1E8); 1-acyl-sn-glycerol-3-phosphate acyltransferase epsilon (Agpat5, Q8CGN6); Phosphatidate cytidylyltransferase 2 (Cds2, Q99L43); Phosphatidate cytidylyltransferase 2 (Cds2, Q6NSU1); CDP-diacylglycerol--glycerol-3-phosphate 3-phosphatidyltransferase, mitochondrial (Pgs1, Q8BHF7); CDP-diacylglycerol--glycerol-3-phosphate 3-phosphatidyltransferase, mitochondrial (Pgs1, Q8R4R7); Phosphatidylglycerophosphatase and protein-tyrosine phosphatase 1 (Ptpmt1, Q66GT5); Phosphatidylglycerophosphatase and protein-tyrosine phosphatase 1 (Ptpmt1, Q9D622); Glycerol-3-phosphate acyltransferase; Cardiolipin synthase

Genes in the diagram
Gpam, Crls1

Metabolites
Anteisopentadecanoyl-CoA; CDP-DG(a-15:0/a-15:0); Coenzyme A; Cytidine monophosphate; Cytidine triphosphate; Dihydroxyacetone phosphate; Glycerol 3-phosphate; Hydrogen Ion; NAD; NADH; PG(16:0/16:0); Phosphate; Pyrophosphate; Water

Reactions among these elements
1. Dihydroxyacetone phosphate + NADH => Glycerol 3-phosphate + NAD; catalysed by Glycerol-3-phosphate dehydrogenase [NAD(+)], cytoplasmic (Gpd1)

References
PMID 3027100, PMID 3755721, PMID 3015943, PMID 1721057, PMID 16682971, PMID 16141072